iJN678_acetate_mutant (SBGlab/PROMICON): Reactions with no subsystem
Organism: an organism or community that the file does not name
1 reaction and 2 genes.

1. Ferredoxin thioredoxin reductase, EC 1.8.7.2
   2 H+ + 2 Reduced ferredoxin + Oxidized thioredoxin -> 2 Oxidized ferredoxin + Reduced thioredoxin  (cytosol)
   Genes: SGL_RS14935 and SGL_RS14680